Reactions with no subsystem in Saccharomyces cerevisiae S288C (part 68 of 120)
Subsystem of modelSCE_galactosidase (edkerk/pcSecYeastSpecies), a genome-scale metabolic model of Saccharomyces cerevisiae S288C. It holds 21264 reactions and 874 genes.

reaction | equation | compartment | EC | gene rule | PMID
r_YGL248W_subunit_degradation | 479 H2O + 479 ATP + YGL248W_subunit → 479 H+ + 479 phosphate + 33 L-glutamate + 5 L-methionine + 11 L-alanine + 12 L-glutamine + 479 ADP + 18 L-aspartate + 24 L-glycine + 16 L-arginine + 16 L-asparagine + 26 L-serine + 7 L-cysteine + 13 L-histidine + 28 L-isoleucine + 19 L-proline + 19 L-threonine + 4 L-tryptophan + 13 L-tyrosine + 43 L-leucine + 25 L-lysine + 15 L-phenylalanine + 23 L-valine | cytoplasm | - | - | -
YGL255W_Post_translation_PSTA_sec_RAC_complex | YGL255W_peptide → YGL255W_translocate_1 | cytoplasm | - | - | -
YGL255W_Post_translation_PSTA_sec_Ssa1_Ydj1_Snl1_complex | H2O + ATP + YGL255W_translocate_1 → H+ + phosphate + ADP + YGL255W_translocate_2 | cytoplasm | - | - | -
YGL255W_Post_translation_PSTA_sec_SEC61SEC63C_complex | YGL255W_translocate_2 → YGL255W_translocate_3 | cytoplasm | - | - | -
YGR007W folding into c | YGR007W_peptide → YGR007W_folding | cytoplasm | - | - | -
YGR007W Misfolding | YGR007W_folding → YGR007W_misfolding | cytoplasm | - | - | -
YGR007W Misfolding | YGR007W_misfolding → YGR007W_subunit | cytoplasm | - | - | -
r_YGR007W_subunit_degradation | 419 H2O + 419 ATP + YGR007W_subunit → 419 H+ + 419 phosphate + 17 L-glutamate + 11 L-methionine + 16 L-alanine + 11 L-glutamine + 419 ADP + 29 L-aspartate + 18 L-glycine + 14 L-arginine + 11 L-asparagine + 20 L-serine + 9 L-cysteine + 13 L-histidine + 18 L-isoleucine + 9 L-proline + 23 L-threonine + 3 L-tryptophan + 18 L-tyrosine + 19 L-leucine + 25 L-lysine + 10 L-phenylalanine + 30 L-valine | cytoplasm | - | - | -
YGR019W folding into c | YGR019W_peptide → YGR019W_folding | cytoplasm | - | - | -
YGR019W Misfolding | YGR019W_folding → YGR019W_misfolding | cytoplasm | - | - | -
YGR019W Misfolding | YGR019W_misfolding → YGR019W_subunit | cytoplasm | - | - | -
r_YGR019W_subunit_degradation | 612 H2O + 612 ATP + YGR019W_subunit → 612 H+ + 612 phosphate + 31 L-glutamate + 5 L-methionine + 41 L-alanine + 19 L-glutamine + 612 ADP + 30 L-aspartate + 31 L-glycine + 17 L-arginine + 19 L-asparagine + 28 L-serine + 8 L-cysteine + 12 L-histidine + 29 L-isoleucine + 29 L-proline + 18 L-threonine + 6 L-tryptophan + 22 L-tyrosine + 44 L-leucine + 40 L-lysine + 23 L-phenylalanine + 20 L-valine | cytoplasm | - | - | -
YGR020C_Post_translation_PSTA_sec_RAC_complex | YGR020C_peptide → YGR020C_translocate_1 | cytoplasm | - | - | -
YGR020C_Post_translation_PSTA_sec_Ssa1_Ydj1_Snl1_complex | H2O + ATP + YGR020C_translocate_1 → H+ + phosphate + ADP + YGR020C_translocate_2 | cytoplasm | - | - | -
YGR020C_Post_translation_PSTA_sec_SEC61SEC63C_complex | YGR020C_translocate_2 → YGR020C_translocate_3 | cytoplasm | - | - | -
YGR032W_Post_translation_PSTA_sec_RAC_complex | YGR032W_peptide → YGR032W_translocate_1 | cytoplasm | - | - | -
YGR032W_Post_translation_PSTA_sec_Ssa1_Ydj1_Snl1_complex | H2O + ATP + YGR032W_translocate_1 → H+ + phosphate + ADP + YGR032W_translocate_2 | cytoplasm | - | - | -
YGR032W_Post_translation_PSTA_sec_SEC61SEC63C_complex | YGR032W_translocate_2 → YGR032W_translocate_3 | cytoplasm | - | - | -
YGR036C_Post_translation_PSTA_sec_RAC_complex | YGR036C_peptide → YGR036C_translocate_1 | cytoplasm | - | - | -
YGR036C_Post_translation_PSTA_sec_Ssa1_Ydj1_Snl1_complex | H2O + ATP + YGR036C_translocate_1 → H+ + phosphate + ADP + YGR036C_translocate_2 | cytoplasm | - | - | -
YGR036C_Post_translation_PSTA_sec_SEC61SEC63C_complex | YGR036C_translocate_2 → YGR036C_translocate_3 | cytoplasm | - | - | -
YGR055W_Post_translation_PSTA_sec_RAC_complex | YGR055W_peptide → YGR055W_translocate_1 | cytoplasm | - | - | -
YGR055W_Post_translation_PSTA_sec_Ssa1_Ydj1_Snl1_complex | H2O + ATP + YGR055W_translocate_1 → H+ + phosphate + ADP + YGR055W_translocate_2 | cytoplasm | - | - | -
YGR055W_Post_translation_PSTA_sec_SEC61SEC63C_complex | YGR055W_translocate_2 → YGR055W_translocate_3 | cytoplasm | - | - | -
YGR060W signal peptide recognition | YGR060W_peptide → YGR060W_translocate_1 | cytoplasm | - | - | -
YGR060W signal peptide recognition | YGR060W_translocate_1 → YGR060W_translocate_2 | cytoplasm | - | - | -
Biding of YGR060W-SRPC-SRC to the translocator SEC61C SRCPC and SRC dissociation | 2 H2O + 2 GTP + YGR060W_translocate_2 → H+ + 2 phosphate + 2 GDP + YGR060W_translocate_3 | cytoplasm | - | - | -
Biding of YGR060W-SRPC-SRC to the translocator SEC61C alternative SRCPC and SRC dissociation | 2 H2O + 2 GTP + YGR060W_translocate_2 → H+ + 2 phosphate + 2 GDP + YGR060W_translocate_3 | cytoplasm | - | - | -
YGR061C folding into c | YGR061C_peptide → YGR061C_folding | cytoplasm | - | - | -
YGR061C Misfolding | YGR061C_folding → YGR061C_misfolding | cytoplasm | - | - | -
YGR061C Misfolding | YGR061C_misfolding → YGR061C_subunit | cytoplasm | - | - | -
r_YGR061C_subunit_degradation | 1765 H2O + 1765 ATP + YGR061C_subunit → 1765 H+ + 1765 phosphate + 94 L-glutamate + 32 L-methionine + 103 L-alanine + 55 L-glutamine + 1765 ADP + 71 L-aspartate + 105 L-glycine + 52 L-arginine + 77 L-asparagine + 110 L-serine + 22 L-cysteine + 24 L-histidine + 85 L-isoleucine + 71 L-proline + 71 L-threonine + 17 L-tryptophan + 31 L-tyrosine + 134 L-leucine + 71 L-lysine + 55 L-phenylalanine + 79 L-valine | cytoplasm | - | - | -
YGR065C_Post_translation_PSTA_sec_RAC_complex | YGR065C_peptide → YGR065C_translocate_1 | cytoplasm | - | - | -
YGR065C_Post_translation_PSTA_sec_Ssa1_Ydj1_Snl1_complex | H2O + ATP + YGR065C_translocate_1 → H+ + phosphate + ADP + YGR065C_translocate_2 | cytoplasm | - | - | -
YGR065C_Post_translation_PSTA_sec_SEC61SEC63C_complex | YGR065C_translocate_2 → YGR065C_translocate_3 | cytoplasm | - | - | -
YGR087C folding into c | YGR087C_peptide → YGR087C_folding | cytoplasm | - | - | -
YGR087C Misfolding | YGR087C_folding → YGR087C_misfolding | cytoplasm | - | - | -
YGR087C Misfolding | YGR087C_misfolding → YGR087C_subunit | cytoplasm | - | - | -
r_YGR087C_subunit_degradation | 731 H2O + 731 ATP + YGR087C_subunit → 731 H+ + 731 phosphate + 32 L-glutamate + 6 L-methionine + 45 L-alanine + 23 L-glutamine + 731 ADP + 28 L-aspartate + 42 L-glycine + 12 L-arginine + 28 L-asparagine + 38 L-serine + L-cysteine + 12 L-histidine + 38 L-isoleucine + 26 L-proline + 40 L-threonine + 7 L-tryptophan + 17 L-tyrosine + 64 L-leucine + 39 L-lysine + 24 L-phenylalanine + 42 L-valine | cytoplasm | - | - | -
YGR088W folding into c | YGR088W_peptide → YGR088W_folding | cytoplasm | - | - | -
YGR088W Misfolding | YGR088W_folding → YGR088W_misfolding | cytoplasm | - | - | -
YGR088W Misfolding | YGR088W_misfolding → YGR088W_subunit | cytoplasm | - | - | -
r_YGR088W_subunit_degradation | 730 H2O + 730 ATP + YGR088W_subunit → 730 H+ + 730 phosphate + 35 L-glutamate + 7 L-methionine + 26 L-alanine + 33 L-glutamine + 730 ADP + 34 L-aspartate + 34 L-glycine + 23 L-arginine + 34 L-asparagine + 35 L-serine + 9 L-cysteine + 16 L-histidine + 23 L-isoleucine + 36 L-proline + 32 L-threonine + 7 L-tryptophan + 32 L-tyrosine + 37 L-leucine + 38 L-lysine + 34 L-phenylalanine + 38 L-valine | cytoplasm | - | - | -
YGR094W folding into c | YGR094W_peptide → YGR094W_folding | cytoplasm | - | - | -
YGR094W Misfolding | YGR094W_folding → YGR094W_misfolding | cytoplasm | - | - | -
YGR094W Misfolding | YGR094W_misfolding → YGR094W_subunit | cytoplasm | - | - | -
r_YGR094W_subunit_degradation | 1435 H2O + 1435 ATP + YGR094W_subunit → 1435 H+ + 1435 phosphate + 92 L-glutamate + 17 L-methionine + 71 L-alanine + 33 L-glutamine + 1435 ADP + 69 L-aspartate + 59 L-glycine + 42 L-arginine + 49 L-asparagine + 67 L-serine + 13 L-cysteine + 24 L-histidine + 74 L-isoleucine + 52 L-proline + 62 L-threonine + 25 L-tryptophan + 35 L-tyrosine + 96 L-leucine + 113 L-lysine + 43 L-phenylalanine + 69 L-valine | cytoplasm | - | - | -
YGR121C signal peptide recognition | YGR121C_peptide → YGR121C_translocate_1 | cytoplasm | - | - | -
YGR121C signal peptide recognition | YGR121C_translocate_1 → YGR121C_translocate_2 | cytoplasm | - | - | -
Biding of YGR121C-SRPC-SRC to the translocator SEC61C SRCPC and SRC dissociation | 2 H2O + 2 GTP + YGR121C_translocate_2 → H+ + 2 phosphate + 2 GDP + YGR121C_translocate_3 | cytoplasm | - | - | -
Biding of YGR121C-SRPC-SRC to the translocator SEC61C alternative SRCPC and SRC dissociation | 2 H2O + 2 GTP + YGR121C_translocate_2 → H+ + 2 phosphate + 2 GDP + YGR121C_translocate_3 | cytoplasm | - | - | -
YGR124W folding into c | YGR124W_peptide → YGR124W_folding | cytoplasm | - | - | -
YGR124W Misfolding | YGR124W_folding → YGR124W_misfolding | cytoplasm | - | - | -
YGR124W Misfolding | YGR124W_misfolding → YGR124W_subunit | cytoplasm | - | - | -
r_YGR124W_subunit_degradation | 743 H2O + 743 ATP + YGR124W_subunit → 743 H+ + 743 phosphate + 36 L-glutamate + 15 L-methionine + 53 L-alanine + 16 L-glutamine + 743 ADP + 49 L-aspartate + 34 L-glycine + 28 L-arginine + 15 L-asparagine + 36 L-serine + 9 L-cysteine + 20 L-histidine + 38 L-isoleucine + 29 L-proline + 27 L-threonine + 11 L-tryptophan + 22 L-tyrosine + 45 L-leucine + 38 L-lysine + 25 L-phenylalanine + 27 L-valine | cytoplasm | - | - | -
YGR138C_Post_translation_PSTA_sec_RAC_complex | YGR138C_peptide → YGR138C_translocate_1 | cytoplasm | - | - | -
YGR138C_Post_translation_PSTA_sec_Ssa1_Ydj1_Snl1_complex | H2O + ATP + YGR138C_translocate_1 → H+ + phosphate + ADP + YGR138C_translocate_2 | cytoplasm | - | - | -
YGR138C_Post_translation_PSTA_sec_SEC61SEC63C_complex | YGR138C_translocate_2 → YGR138C_translocate_3 | cytoplasm | - | - | -
YGR143W signal peptide recognition | YGR143W_peptide → YGR143W_translocate_1 | cytoplasm | - | - | -
YGR143W signal peptide recognition | YGR143W_translocate_1 → YGR143W_translocate_2 | cytoplasm | - | - | -
Biding of YGR143W-SRPC-SRC to the translocator SEC61C SRCPC and SRC dissociation | 2 H2O + 2 GTP + YGR143W_translocate_2 → H+ + 2 phosphate + 2 GDP + YGR143W_translocate_3 | cytoplasm | - | - | -
Biding of YGR143W-SRPC-SRC to the translocator SEC61C alternative SRCPC and SRC dissociation | 2 H2O + 2 GTP + YGR143W_translocate_2 → H+ + 2 phosphate + 2 GDP + YGR143W_translocate_3 | cytoplasm | - | - | -
YGR147C folding into c | YGR147C_peptide → YGR147C_folding | cytoplasm | - | - | -
YGR147C Misfolding | YGR147C_folding → YGR147C_misfolding | cytoplasm | - | - | -
YGR147C Misfolding | YGR147C_misfolding → YGR147C_subunit | cytoplasm | - | - | -
r_YGR147C_subunit_degradation | 374 H2O + 374 ATP + YGR147C_subunit → 374 H+ + 374 phosphate + 15 L-glutamate + 10 L-methionine + 16 L-alanine + 12 L-glutamine + 374 ADP + 13 L-aspartate + 18 L-glycine + 19 L-arginine + 10 L-asparagine + 21 L-serine + 4 L-cysteine + 6 L-histidine + 19 L-isoleucine + 12 L-proline + 13 L-threonine + 3 L-tryptophan + 7 L-tyrosine + 28 L-leucine + 32 L-lysine + 13 L-phenylalanine + 18 L-valine | cytoplasm | - | - | -
YGR155W folding into c | YGR155W_peptide → YGR155W_folding | cytoplasm | - | - | -
YGR155W Misfolding | YGR155W_folding → YGR155W_misfolding | cytoplasm | - | - | -
YGR155W Misfolding | YGR155W_misfolding → YGR155W_subunit | cytoplasm | - | - | -
r_YGR155W_subunit_degradation | 659 H2O + 659 ATP + YGR155W_subunit → 659 H+ + 659 phosphate + 30 L-glutamate + 7 L-methionine + 33 L-alanine + 12 L-glutamine + 659 ADP + 39 L-aspartate + 35 L-glycine + 15 L-arginine + 31 L-asparagine + 38 L-serine + L-cysteine + 7 L-histidine + 39 L-isoleucine + 20 L-proline + 28 L-threonine + 4 L-tryptophan + 16 L-tyrosine + 51 L-leucine + 51 L-lysine + 17 L-phenylalanine + 34 L-valine | cytoplasm | - | - | -
YGR157W_Post_translation_PSTA_sec_RAC_complex | YGR157W_peptide → YGR157W_translocate_1 | cytoplasm | - | - | -
YGR157W_Post_translation_PSTA_sec_Ssa1_Ydj1_Snl1_complex | H2O + ATP + YGR157W_translocate_1 → H+ + phosphate + ADP + YGR157W_translocate_2 | cytoplasm | - | - | -
YGR157W_Post_translation_PSTA_sec_SEC61SEC63C_complex | YGR157W_translocate_2 → YGR157W_translocate_3 | cytoplasm | - | - | -
YGR170W_Post_translation_PSTA_sec_RAC_complex | YGR170W_peptide → YGR170W_translocate_1 | cytoplasm | - | - | -
YGR170W_Post_translation_PSTA_sec_Ssa1_Ydj1_Snl1_complex | H2O + ATP + YGR170W_translocate_1 → H+ + phosphate + ADP + YGR170W_translocate_2 | cytoplasm | - | - | -
YGR170W_Post_translation_PSTA_sec_SEC61SEC63C_complex | YGR170W_translocate_2 → YGR170W_translocate_3 | cytoplasm | - | - | -
YGR175C_Post_translation_PSTA_sec_RAC_complex | YGR175C_peptide → YGR175C_translocate_1 | cytoplasm | - | - | -
YGR175C_Post_translation_PSTA_sec_Ssa1_Ydj1_Snl1_complex | H2O + ATP + YGR175C_translocate_1 → H+ + phosphate + ADP + YGR175C_translocate_2 | cytoplasm | - | - | -
YGR175C_Post_translation_PSTA_sec_SEC61SEC63C_complex | YGR175C_translocate_2 → YGR175C_translocate_3 | cytoplasm | - | - | -
YGR177C folding into c | YGR177C_peptide → YGR177C_folding | cytoplasm | - | - | -
YGR177C Misfolding | YGR177C_folding → YGR177C_misfolding | cytoplasm | - | - | -
YGR177C Misfolding | YGR177C_misfolding → YGR177C_subunit | cytoplasm | - | - | -
r_YGR177C_subunit_degradation | 695 H2O + 695 ATP + YGR177C_subunit → 695 H+ + 695 phosphate + 35 L-glutamate + 10 L-methionine + 22 L-alanine + 19 L-glutamine + 695 ADP + 36 L-aspartate + 29 L-glycine + 23 L-arginine + 30 L-asparagine + 41 L-serine + 8 L-cysteine + 16 L-histidine + 35 L-isoleucine + 21 L-proline + 26 L-threonine + 4 L-tryptophan + 33 L-tyrosine + 54 L-leucine + 33 L-lysine + 34 L-phenylalanine + 27 L-valine | cytoplasm | - | - | -
YGR185C folding into c | YGR185C_peptide → YGR185C_folding | cytoplasm | - | - | -
YGR185C Misfolding | YGR185C_folding → YGR185C_misfolding | cytoplasm | - | - | -
YGR185C Misfolding | YGR185C_misfolding → YGR185C_subunit | cytoplasm | - | - | -
r_YGR185C_subunit_degradation | 512 H2O + 512 ATP + YGR185C_subunit → 512 H+ + 512 phosphate + 30 L-glutamate + 10 L-methionine + 31 L-alanine + 17 L-glutamine + 512 ADP + 18 L-aspartate + 23 L-glycine + 10 L-arginine + 21 L-asparagine + 19 L-serine + 4 L-cysteine + 5 L-histidine + 21 L-isoleucine + 26 L-proline + 17 L-threonine + L-tryptophan + 13 L-tyrosine + 41 L-leucine + 42 L-lysine + 20 L-phenylalanine + 26 L-valine | cytoplasm | - | - | -
YGR191W_Post_translation_PSTA_sec_RAC_complex | YGR191W_peptide → YGR191W_translocate_1 | cytoplasm | - | - | -
YGR191W_Post_translation_PSTA_sec_Ssa1_Ydj1_Snl1_complex | H2O + ATP + YGR191W_translocate_1 → H+ + phosphate + ADP + YGR191W_translocate_2 | cytoplasm | - | - | -
YGR191W_Post_translation_PSTA_sec_SEC61SEC63C_complex | YGR191W_translocate_2 → YGR191W_translocate_3 | cytoplasm | - | - | -
YGR192C folding into c | YGR192C_peptide → YGR192C_folding | cytoplasm | - | - | -
YGR192C Misfolding | YGR192C_folding → YGR192C_misfolding | cytoplasm | - | - | -
YGR192C Misfolding | YGR192C_misfolding → YGR192C_subunit | cytoplasm | - | - | -
r_YGR192C_subunit_degradation | 431 H2O + 431 ATP + YGR192C_subunit → 431 H+ + 431 phosphate + 15 L-glutamate + 8 L-methionine + 32 L-alanine + 5 L-glutamine + 431 ADP + 24 L-aspartate + 26 L-glycine + 11 L-arginine + 13 L-asparagine + 26 L-serine + 2 L-cysteine + 8 L-histidine + 19 L-isoleucine + 12 L-proline + 24 L-threonine + 3 L-tryptophan + 11 L-tyrosine + 21 L-leucine + 26 L-lysine + 10 L-phenylalanine + 37 L-valine | cytoplasm | - | - | -
YGR194C folding into c | YGR194C_peptide → YGR194C_folding | cytoplasm | - | - | -
YGR194C Misfolding | YGR194C_folding → YGR194C_misfolding | cytoplasm | - | - | -
YGR194C Misfolding | YGR194C_misfolding → YGR194C_subunit | cytoplasm | - | - | -
r_YGR194C_subunit_degradation | 780 H2O + 780 ATP + YGR194C_subunit → 780 H+ + 780 phosphate + 43 L-glutamate + 15 L-methionine + 33 L-alanine + 22 L-glutamine + 780 ADP + 34 L-aspartate + 26 L-glycine + 26 L-arginine + 36 L-asparagine + 50 L-serine + 15 L-cysteine + 16 L-histidine + 33 L-isoleucine + 25 L-proline + 31 L-threonine + 7 L-tryptophan + 22 L-tyrosine + 61 L-leucine + 46 L-lysine + 24 L-phenylalanine + 36 L-valine | cytoplasm | - | - | -
YGR202C folding into c | YGR202C_peptide → YGR202C_folding | cytoplasm | - | - | -
YGR202C Misfolding | YGR202C_folding → YGR202C_misfolding | cytoplasm | - | - | -
YGR202C Misfolding | YGR202C_misfolding → YGR202C_subunit | cytoplasm | - | - | -
r_YGR202C_subunit_degradation | 551 H2O + 551 ATP + YGR202C_subunit → 551 H+ + 551 phosphate + 34 L-glutamate + 5 L-methionine + 16 L-alanine + 17 L-glutamine + 551 ADP + 35 L-aspartate + 13 L-glycine + 28 L-arginine + 38 L-asparagine + 27 L-serine + 4 L-cysteine + 7 L-histidine + 17 L-isoleucine + 19 L-proline + 34 L-threonine + 3 L-tryptophan + 11 L-tyrosine + 37 L-leucine + 47 L-lysine + 19 L-phenylalanine + 14 L-valine | cytoplasm | - | - | -
YGR204W folding into c | YGR204W_peptide → YGR204W_folding | cytoplasm | - | - | -
YGR204W Misfolding | YGR204W_folding → YGR204W_misfolding | cytoplasm | - | - | -
YGR204W Misfolding | YGR204W_misfolding → YGR204W_subunit | cytoplasm | - | - | -
r_YGR204W_subunit_degradation | 1229 H2O + 1229 ATP + YGR204W_subunit → 1229 H+ + 1229 phosphate + 55 L-glutamate + 20 L-methionine + 91 L-alanine + 35 L-glutamine + 1229 ADP + 52 L-aspartate + 79 L-glycine + 41 L-arginine + 43 L-asparagine + 45 L-serine + 7 L-cysteine + 22 L-histidine + 72 L-isoleucine + 54 L-proline + 64 L-threonine + 2 L-tryptophan + 21 L-tyrosine + 77 L-leucine + 59 L-lysine + 32 L-phenylalanine + 76 L-valine | cytoplasm | - | - | -
YGR209C_Post_translation_PSTA_sec_RAC_complex | YGR209C_peptide → YGR209C_translocate_1 | cytoplasm | - | - | -
YGR209C_Post_translation_PSTA_sec_Ssa1_Ydj1_Snl1_complex | H2O + ATP + YGR209C_translocate_1 → H+ + phosphate + ADP + YGR209C_translocate_2 | cytoplasm | - | - | -
YGR209C_Post_translation_PSTA_sec_SEC61SEC63C_complex | YGR209C_translocate_2 → YGR209C_translocate_3 | cytoplasm | - | - | -
YGR216C_Post_translation_PSTB_sec_Sgt2_Get4_Get5_complex | YGR216C_peptide → YGR216C_translocate_1 | cytoplasm | - | - | -
YGR216C_Post_translation_PSTB_sec_Get3_complex | H2O + ATP + YGR216C_translocate_1 → H+ + phosphate + ADP + YGR216C_translocate_2 | cytoplasm | - | - | -
YGR227W_Post_translation_PSTA_sec_RAC_complex | YGR227W_peptide → YGR227W_translocate_1 | cytoplasm | - | - | -
YGR227W_Post_translation_PSTA_sec_Ssa1_Ydj1_Snl1_complex | H2O + ATP + YGR227W_translocate_1 → H+ + phosphate + ADP + YGR227W_translocate_2 | cytoplasm | - | - | -
YGR227W_Post_translation_PSTA_sec_SEC61SEC63C_complex | YGR227W_translocate_2 → YGR227W_translocate_3 | cytoplasm | - | - | -
YGR234W folding into c | YGR234W_peptide → YGR234W_folding | cytoplasm | - | - | -
YGR234W Misfolding | YGR234W_folding → YGR234W_misfolding | cytoplasm | - | - | -
YGR234W Misfolding | YGR234W_misfolding → YGR234W_subunit | cytoplasm | - | - | -
r_YGR234W_subunit_degradation | 518 H2O + 518 ATP + YGR234W_subunit → 518 H+ + 518 phosphate + 33 L-glutamate + 11 L-methionine + 39 L-alanine + 16 L-glutamine + 518 ADP + 18 L-aspartate + 19 L-glycine + 10 L-arginine + 17 L-asparagine + 17 L-serine + 4 L-cysteine + 15 L-histidine + 30 L-isoleucine + 21 L-proline + 24 L-threonine + 4 L-tryptophan + 14 L-tyrosine + 36 L-leucine + 31 L-lysine + 13 L-phenylalanine + 28 L-valine | cytoplasm | - | - | -
YGR240C folding into c | YGR240C_peptide → YGR240C_folding | cytoplasm | - | - | -
YGR240C Misfolding | YGR240C_folding → YGR240C_misfolding | cytoplasm | - | - | -
YGR240C Misfolding | YGR240C_misfolding → YGR240C_subunit | cytoplasm | - | - | -
r_YGR240C_subunit_degradation | 1283 H2O + 1283 ATP + YGR240C_subunit → 1283 H+ + 1283 phosphate + 67 L-glutamate + 15 L-methionine + 86 L-alanine + 28 L-glutamine + 1283 ADP + 59 L-aspartate + 82 L-glycine + 49 L-arginine + 45 L-asparagine + 76 L-serine + 12 L-cysteine + 23 L-histidine + 62 L-isoleucine + 28 L-proline + 63 L-threonine + 12 L-tryptophan + 21 L-tyrosine + 86 L-leucine + 63 L-lysine + 40 L-phenylalanine + 71 L-valine | cytoplasm | - | - | -
YGR247W_Post_translation_PSTA_sec_RAC_complex | YGR247W_peptide → YGR247W_translocate_1 | cytoplasm | - | - | -
YGR247W_Post_translation_PSTA_sec_Ssa1_Ydj1_Snl1_complex | H2O + ATP + YGR247W_translocate_1 → H+ + phosphate + ADP + YGR247W_translocate_2 | cytoplasm | - | - | -
YGR247W_Post_translation_PSTA_sec_SEC61SEC63C_complex | YGR247W_translocate_2 → YGR247W_translocate_3 | cytoplasm | - | - | -
YGR248W folding into c | YGR248W_peptide → YGR248W_folding | cytoplasm | - | - | -
YGR248W Misfolding | YGR248W_folding → YGR248W_misfolding | cytoplasm | - | - | -
YGR248W Misfolding | YGR248W_misfolding → YGR248W_subunit | cytoplasm | - | - | -
r_YGR248W_subunit_degradation | 331 H2O + 331 ATP + YGR248W_subunit → 331 H+ + 331 phosphate + 20 L-glutamate + 7 L-methionine + 18 L-alanine + 8 L-glutamine + 331 ADP + 13 L-aspartate + 17 L-glycine + 7 L-arginine + 15 L-asparagine + 15 L-serine + 6 L-cysteine + 5 L-histidine + 15 L-isoleucine + 12 L-proline + 10 L-threonine + 4 L-tryptophan + 5 L-tyrosine + 26 L-leucine + 18 L-lysine + 15 L-phenylalanine + 20 L-valine | cytoplasm | - | - | -
YGR254W folding into c | YGR254W_peptide → YGR254W_folding | cytoplasm | - | - | -
YGR254W Misfolding | YGR254W_folding → YGR254W_misfolding | cytoplasm | - | - | -
YGR254W Misfolding | YGR254W_misfolding → YGR254W_subunit | cytoplasm | - | - | -
r_YGR254W_subunit_degradation | 568 H2O + 568 ATP + YGR254W_subunit → 568 H+ + 568 phosphate + 25 L-glutamate + 7 L-methionine + 55 L-alanine + 9 L-glutamine + 568 ADP + 31 L-aspartate + 37 L-glycine + 14 L-arginine + 19 L-asparagine + 31 L-serine + L-cysteine + 11 L-histidine + 23 L-isoleucine + 15 L-proline + 20 L-threonine + 5 L-tryptophan + 9 L-tyrosine + 40 L-leucine + 37 L-lysine + 16 L-phenylalanine + 33 L-valine | cytoplasm | - | - | -
YGR256W folding into c | YGR256W_peptide → YGR256W_folding | cytoplasm | - | - | -
YGR256W Misfolding | YGR256W_folding → YGR256W_misfolding | cytoplasm | - | - | -
YGR256W Misfolding | YGR256W_misfolding → YGR256W_subunit | cytoplasm | - | - | -
r_YGR256W_subunit_degradation | 639 H2O + 639 ATP + YGR256W_subunit → 639 H+ + 639 phosphate + 25 L-glutamate + 12 L-methionine + 51 L-alanine + 13 L-glutamine + 639 ADP + 32 L-aspartate + 46 L-glycine + 24 L-arginine + 18 L-asparagine + 28 L-serine + 6 L-cysteine + 11 L-histidine + 40 L-isoleucine + 20 L-proline + 23 L-threonine + 8 L-tryptophan + 15 L-tyrosine + 43 L-leucine + 32 L-lysine + 21 L-phenylalanine + 25 L-valine | cytoplasm | - | - | -
YGR260W_Post_translation_PSTA_sec_RAC_complex | YGR260W_peptide → YGR260W_translocate_1 | cytoplasm | - | - | -
YGR260W_Post_translation_PSTA_sec_Ssa1_Ydj1_Snl1_complex | H2O + ATP + YGR260W_translocate_1 → H+ + phosphate + ADP + YGR260W_translocate_2 | cytoplasm | - | - | -
YGR260W_Post_translation_PSTA_sec_SEC61SEC63C_complex | YGR260W_translocate_2 → YGR260W_translocate_3 | cytoplasm | - | - | -
YGR264C folding into c | YGR264C_peptide → YGR264C_folding | cytoplasm | - | - | -
YGR264C Misfolding | YGR264C_folding → YGR264C_misfolding | cytoplasm | - | - | -
YGR264C Misfolding | YGR264C_misfolding → YGR264C_subunit | cytoplasm | - | - | -
r_YGR264C_subunit_degradation | 976 H2O + 976 ATP + YGR264C_subunit → 976 H+ + 976 phosphate + 51 L-glutamate + 11 L-methionine + 47 L-alanine + 27 L-glutamine + 976 ADP + 45 L-aspartate + 37 L-glycine + 24 L-arginine + 54 L-asparagine + 54 L-serine + 10 L-cysteine + 22 L-histidine + 41 L-isoleucine + 34 L-proline + 32 L-threonine + 13 L-tryptophan + 35 L-tyrosine + 75 L-leucine + 62 L-lysine + 32 L-phenylalanine + 46 L-valine | cytoplasm | - | - | -
YGR277C folding into c | YGR277C_peptide → YGR277C_folding | cytoplasm | - | - | -
YGR277C Misfolding | YGR277C_folding → YGR277C_misfolding | cytoplasm | - | - | -
YGR277C Misfolding | YGR277C_misfolding → YGR277C_subunit | cytoplasm | - | - | -
r_YGR277C_subunit_degradation | 396 H2O + 396 ATP + YGR277C_subunit → 396 H+ + 396 phosphate + 25 L-glutamate + 6 L-methionine + 8 L-alanine + 13 L-glutamine + 396 ADP + 12 L-aspartate + 19 L-glycine + 13 L-arginine + 12 L-asparagine + 23 L-serine + 8 L-cysteine + 11 L-histidine + 25 L-isoleucine + 16 L-proline + 20 L-threonine + 3 L-tryptophan + 7 L-tyrosine + 33 L-leucine + 17 L-lysine + 10 L-phenylalanine + 25 L-valine | cytoplasm | - | - | -
YGR282C signal peptide recognition | YGR282C_peptide → YGR282C_translocate_1 | cytoplasm | - | - | -
YGR282C signal peptide recognition | YGR282C_translocate_1 → YGR282C_translocate_2 | cytoplasm | - | - | -
Biding of YGR282C-SRPC-SRC to the translocator SEC61C SRCPC and SRC dissociation | 2 H2O + 2 GTP + YGR282C_translocate_2 → H+ + 2 phosphate + 2 GDP + YGR282C_translocate_3 | cytoplasm | - | - | -
Biding of YGR282C-SRPC-SRC to the translocator SEC61C alternative SRCPC and SRC dissociation | 2 H2O + 2 GTP + YGR282C_translocate_2 → H+ + 2 phosphate + 2 GDP + YGR282C_translocate_3 | cytoplasm | - | - | -
YGR289C_Post_translation_PSTA_sec_RAC_complex | YGR289C_peptide → YGR289C_translocate_1 | cytoplasm | - | - | -
YGR289C_Post_translation_PSTA_sec_Ssa1_Ydj1_Snl1_complex | H2O + ATP + YGR289C_translocate_1 → H+ + phosphate + ADP + YGR289C_translocate_2 | cytoplasm | - | - | -
YGR289C_Post_translation_PSTA_sec_SEC61SEC63C_complex | YGR289C_translocate_2 → YGR289C_translocate_3 | cytoplasm | - | - | -
YGR292W_Post_translation_PSTA_sec_RAC_complex | YGR292W_peptide → YGR292W_translocate_1 | cytoplasm | - | - | -
YGR292W_Post_translation_PSTA_sec_Ssa1_Ydj1_Snl1_complex | H2O + ATP + YGR292W_translocate_1 → H+ + phosphate + ADP + YGR292W_translocate_2 | cytoplasm | - | - | -
YGR292W_Post_translation_PSTA_sec_SEC61SEC63C_complex | YGR292W_translocate_2 → YGR292W_translocate_3 | cytoplasm | - | - | -
YHL003C_Post_translation_PSTA_sec_RAC_complex | YHL003C_peptide → YHL003C_translocate_1 | cytoplasm | - | - | -
YHL003C_Post_translation_PSTA_sec_Ssa1_Ydj1_Snl1_complex | H2O + ATP + YHL003C_translocate_1 → H+ + phosphate + ADP + YHL003C_translocate_2 | cytoplasm | - | - | -
YHL003C_Post_translation_PSTA_sec_SEC61SEC63C_complex | YHL003C_translocate_2 → YHL003C_translocate_3 | cytoplasm | - | - | -
YHL011C folding into c | YHL011C_peptide → YHL011C_folding | cytoplasm | - | - | -
YHL011C Misfolding | YHL011C_folding → YHL011C_misfolding | cytoplasm | - | - | -
YHL011C Misfolding | YHL011C_misfolding → YHL011C_subunit | cytoplasm | - | - | -
r_YHL011C_subunit_degradation | 416 H2O + 416 ATP + YHL011C_subunit → 416 H+ + 416 phosphate + 15 L-glutamate + 9 L-methionine + 31 L-alanine + 6 L-glutamine + 416 ADP + 23 L-aspartate + 15 L-glycine + 21 L-arginine + 16 L-asparagine + 23 L-serine + 5 L-cysteine + 6 L-histidine + 32 L-isoleucine + 12 L-proline + 17 L-threonine + 6 L-tyrosine + 30 L-leucine + 20 L-lysine + 8 L-phenylalanine + 26 L-valine | cytoplasm | - | - | -
YHL012W folding into c | YHL012W_peptide → YHL012W_folding | cytoplasm | - | - | -
YHL012W Misfolding | YHL012W_folding → YHL012W_misfolding | cytoplasm | - | - | -
YHL012W Misfolding | YHL012W_misfolding → YHL012W_subunit | cytoplasm | - | - | -
r_YHL012W_subunit_degradation | 640 H2O + 640 ATP + YHL012W_subunit → 640 H+ + 640 phosphate + 34 L-glutamate + 8 L-methionine + 10 L-alanine + 13 L-glutamine + 640 ADP + 30 L-aspartate + 26 L-glycine + 16 L-arginine + 37 L-asparagine + 38 L-serine + 8 L-cysteine + 9 L-histidine + 43 L-isoleucine + 16 L-proline + 30 L-threonine + 4 L-tryptophan + 15 L-tyrosine + 61 L-leucine + 33 L-lysine + 26 L-phenylalanine + 37 L-valine | cytoplasm | - | - | -
YHL016C signal peptide recognition | YHL016C_peptide → YHL016C_translocate_1 | cytoplasm | - | - | -
YHL016C signal peptide recognition | YHL016C_translocate_1 → YHL016C_translocate_2 | cytoplasm | - | - | -
Biding of YHL016C-SRPC-SRC to the translocator SEC61C SRCPC and SRC dissociation | 2 H2O + 2 GTP + YHL016C_translocate_2 → H+ + 2 phosphate + 2 GDP + YHL016C_translocate_3 | cytoplasm | - | - | -
Biding of YHL016C-SRPC-SRC to the translocator SEC61C alternative SRCPC and SRC dissociation | 2 H2O + 2 GTP + YHL016C_translocate_2 → H+ + 2 phosphate + 2 GDP + YHL016C_translocate_3 | cytoplasm | - | - | -
YHL032C folding into c | YHL032C_peptide → YHL032C_folding | cytoplasm | - | - | -
YHL032C Misfolding | YHL032C_folding → YHL032C_misfolding | cytoplasm | - | - | -
YHL032C Misfolding | YHL032C_misfolding → YHL032C_subunit | cytoplasm | - | - | -
r_YHL032C_subunit_degradation | 921 H2O + 921 ATP + YHL032C_subunit → 921 H+ + 921 phosphate + 42 L-glutamate + 18 L-methionine + 48 L-alanine + 30 L-glutamine + 921 ADP + 39 L-aspartate + 46 L-glycine + 37 L-arginine + 26 L-asparagine + 59 L-serine + 12 L-cysteine + 13 L-histidine + 39 L-isoleucine + 34 L-proline + 39 L-threonine + 17 L-tryptophan + 21 L-tyrosine + 65 L-leucine + 48 L-lysine + 31 L-phenylalanine + 46 L-valine | cytoplasm | - | - | -
YHL036W_Post_translation_PSTA_sec_RAC_complex | YHL036W_peptide → YHL036W_translocate_1 | cytoplasm | - | - | -
YHL036W_Post_translation_PSTA_sec_Ssa1_Ydj1_Snl1_complex | H2O + ATP + YHL036W_translocate_1 → H+ + phosphate + ADP + YHL036W_translocate_2 | cytoplasm | - | - | -
YHL036W_Post_translation_PSTA_sec_SEC61SEC63C_complex | YHL036W_translocate_2 → YHL036W_translocate_3 | cytoplasm | - | - | -
YHR007C_Post_translation_PSTA_sec_RAC_complex | YHR007C_peptide → YHR007C_translocate_1 | cytoplasm | - | - | -
YHR007C_Post_translation_PSTA_sec_Ssa1_Ydj1_Snl1_complex | H2O + ATP + YHR007C_translocate_1 → H+ + phosphate + ADP + YHR007C_translocate_2 | cytoplasm | - | - | -
YHR007C_Post_translation_PSTA_sec_SEC61SEC63C_complex | YHR007C_translocate_2 → YHR007C_translocate_3 | cytoplasm | - | - | -
YHR013C folding into c | YHR013C_peptide → YHR013C_folding | cytoplasm | - | - | -
YHR013C Misfolding | YHR013C_folding → YHR013C_misfolding | cytoplasm | - | - | -
YHR013C Misfolding | YHR013C_misfolding → YHR013C_subunit | cytoplasm | - | - | -
r_YHR013C_subunit_degradation | 309 H2O + 309 ATP + YHR013C_subunit → 309 H+ + 309 phosphate + 22 L-glutamate + 11 L-methionine + 14 L-alanine + 10 L-glutamine + 309 ADP + 20 L-aspartate + 8 L-glycine + 13 L-arginine + 16 L-asparagine + 11 L-serine + 2 L-cysteine + 7 L-histidine + 15 L-isoleucine + 8 L-proline + 13 L-threonine + L-tryptophan + 12 L-tyrosine + 28 L-leucine + 12 L-lysine + 4 L-phenylalanine + 12 L-valine | cytoplasm | - | - | -
YHR018C folding into c | YHR018C_peptide → YHR018C_folding | cytoplasm | - | - | -
YHR018C Misfolding | YHR018C_folding → YHR018C_misfolding | cytoplasm | - | - | -
YHR018C Misfolding | YHR018C_misfolding → YHR018C_subunit | cytoplasm | - | - | -
r_YHR018C_subunit_degradation | 601 H2O + 601 ATP + YHR018C_subunit → 601 H+ + 601 phosphate + 32 L-glutamate + 14 L-methionine + 31 L-alanine + 16 L-glutamine + 601 ADP + 34 L-aspartate + 39 L-glycine + 25 L-arginine + 14 L-asparagine + 27 L-serine + 4 L-cysteine + 13 L-histidine + 24 L-isoleucine + 12 L-proline + 32 L-threonine + 5 L-tryptophan + 16 L-tyrosine + 57 L-leucine + 27 L-lysine + 20 L-phenylalanine + 22 L-valine | cytoplasm | - | - | -
YHR019C folding into c | YHR019C_peptide → YHR019C_folding | cytoplasm | - | - | -
YHR019C Misfolding | YHR019C_folding → YHR019C_misfolding | cytoplasm | - | - | -
YHR019C Misfolding | YHR019C_misfolding → YHR019C_subunit | cytoplasm | - | - | -
r_YHR019C_subunit_degradation | 720 H2O + 720 ATP + YHR019C_subunit → 720 H+ + 720 phosphate + 44 L-glutamate + 12 L-methionine + 41 L-alanine + 24 L-glutamine + 720 ADP + 37 L-aspartate + 37 L-glycine + 27 L-arginine + 12 L-asparagine + 35 L-serine + 9 L-cysteine + 10 L-histidine + 28 L-isoleucine + 22 L-proline + 36 L-threonine + 4 L-tryptophan + 23 L-tyrosine + 54 L-leucine + 43 L-lysine + 22 L-phenylalanine + 35 L-valine | cytoplasm | - | - | -
YHR020W folding into c | YHR020W_peptide → YHR020W_folding | cytoplasm | - | - | -
YHR020W Misfolding | YHR020W_folding → YHR020W_misfolding | cytoplasm | - | - | -
YHR020W Misfolding | YHR020W_misfolding → YHR020W_subunit | cytoplasm | - | - | -
r_YHR020W_subunit_degradation | 894 H2O + 894 ATP + YHR020W_subunit → 894 H+ + 894 phosphate + 56 L-glutamate + 15 L-methionine + 54 L-alanine + 31 L-glutamine + 894 ADP + 38 L-aspartate + 39 L-glycine + 26 L-arginine + 25 L-asparagine + 47 L-serine + 9 L-cysteine + 13 L-histidine + 38 L-isoleucine + 37 L-proline + 33 L-threonine + 12 L-tryptophan + 21 L-tyrosine + 48 L-leucine + 60 L-lysine + 32 L-phenylalanine + 55 L-valine | cytoplasm | - | - | -
YHR025W folding into c | YHR025W_peptide → YHR025W_folding | cytoplasm | - | - | -
YHR025W Misfolding | YHR025W_folding → YHR025W_misfolding | cytoplasm | - | - | -
YHR025W Misfolding | YHR025W_misfolding → YHR025W_subunit | cytoplasm | - | - | -
r_YHR025W_subunit_degradation | 464 H2O + 464 ATP + YHR025W_subunit → 464 H+ + 464 phosphate + 20 L-glutamate + 8 L-methionine + 27 L-alanine + 14 L-glutamine + 464 ADP + 17 L-aspartate + 28 L-glycine + 17 L-arginine + 17 L-asparagine + 24 L-serine + 8 L-cysteine + 4 L-histidine + 24 L-isoleucine + 29 L-proline + 22 L-threonine + 2 L-tryptophan + 11 L-tyrosine + 40 L-leucine + 13 L-lysine + 10 L-phenylalanine + 23 L-valine | cytoplasm | - | - | -
YHR026W folding into c | YHR026W_peptide → YHR026W_folding | cytoplasm | - | - | -
YHR026W Misfolding | YHR026W_folding → YHR026W_misfolding | cytoplasm | - | - | -
YHR026W Misfolding | YHR026W_misfolding → YHR026W_subunit | cytoplasm | - | - | -
r_YHR026W_subunit_degradation | 276 H2O + 276 ATP + YHR026W_subunit → 276 H+ + 276 phosphate + 5 L-glutamate + 7 L-methionine + 21 L-alanine + L-glutamine + 276 ADP + 6 L-aspartate + 24 L-glycine + 3 L-arginine + 7 L-asparagine + 20 L-serine + 3 L-cysteine + 2 L-histidine + 25 L-isoleucine + 2 L-proline + 11 L-threonine + 3 L-tryptophan + 9 L-tyrosine + 25 L-leucine + 10 L-lysine + 13 L-phenylalanine + 17 L-valine | cytoplasm | - | - | -
YHR039C_A_Post_translation_PSTA_sec_RAC_complex | YHR039C_A_peptide → YHR039C_A_translocate_1 | cytoplasm | - | - | -
YHR039C_A_Post_translation_PSTA_sec_Ssa1_Ydj1_Snl1_complex | H2O + ATP + YHR039C_A_translocate_1 → H+ + phosphate + ADP + YHR039C_A_translocate_2 | cytoplasm | - | - | -
YHR039C_A_Post_translation_PSTA_sec_SEC61SEC63C_complex | YHR039C_A_translocate_2 → YHR039C_A_translocate_3 | cytoplasm | - | - | -
YHR042W signal peptide recognition | YHR042W_peptide → YHR042W_translocate_1 | cytoplasm | - | - | -
YHR042W signal peptide recognition | YHR042W_translocate_1 → YHR042W_translocate_2 | cytoplasm | - | - | -
Biding of YHR042W-SRPC-SRC to the translocator SEC61C SRCPC and SRC dissociation | 2 H2O + 2 GTP + YHR042W_translocate_2 → H+ + 2 phosphate + 2 GDP + YHR042W_translocate_3 | cytoplasm | - | - | -
Biding of YHR042W-SRPC-SRC to the translocator SEC61C alternative SRCPC and SRC dissociation | 2 H2O + 2 GTP + YHR042W_translocate_2 → H+ + 2 phosphate + 2 GDP + YHR042W_translocate_3 | cytoplasm | - | - | -
YHR044C folding into c | YHR044C_peptide → YHR044C_folding | cytoplasm | - | - | -
YHR044C Misfolding | YHR044C_folding → YHR044C_misfolding | cytoplasm | - | - | -
YHR044C Misfolding | YHR044C_misfolding → YHR044C_subunit | cytoplasm | - | - | -
r_YHR044C_subunit_degradation | 319 H2O + 319 ATP + YHR044C_subunit → 319 H+ + 319 phosphate + 13 L-glutamate + 3 L-methionine + 19 L-alanine + 7 L-glutamine + 319 ADP + 21 L-aspartate + 17 L-glycine + 8 L-arginine + 9 L-asparagine + 15 L-serine + 3 L-cysteine + 3 L-histidine + 11 L-isoleucine + 10 L-proline + 17 L-threonine + 3 L-tryptophan + 8 L-tyrosine + 26 L-leucine + 20 L-lysine + 11 L-phenylalanine + 23 L-valine | cytoplasm | - | - | -
YHR046C folding into c | YHR046C_peptide → YHR046C_folding | cytoplasm | - | - | -
YHR046C Misfolding | YHR046C_folding → YHR046C_misfolding | cytoplasm | - | - | -
YHR046C Misfolding | YHR046C_misfolding → YHR046C_subunit | cytoplasm | - | - | -
r_YHR046C_subunit_degradation | 383 H2O + 383 ATP + YHR046C_subunit → 383 H+ + 383 phosphate + 16 L-glutamate + 8 L-methionine + 13 L-alanine + 6 L-glutamine + 383 ADP + 22 L-aspartate + 26 L-glycine + 7 L-arginine + 15 L-asparagine + 23 L-serine + 7 L-cysteine + 4 L-histidine + 20 L-isoleucine + 9 L-proline + 21 L-threonine + 6 L-tryptophan + 15 L-tyrosine + 20 L-leucine + 23 L-lysine + 11 L-phenylalanine + 24 L-valine | cytoplasm | - | - | -
YHR063C folding into c | YHR063C_peptide → YHR063C_folding | cytoplasm | - | - | -
YHR063C Misfolding | YHR063C_folding → YHR063C_misfolding | cytoplasm | - | - | -
YHR063C Misfolding | YHR063C_misfolding → YHR063C_subunit | cytoplasm | - | - | -
r_YHR063C_subunit_degradation | 492 H2O + 492 ATP + YHR063C_subunit → 492 H+ + 492 phosphate + 27 L-glutamate + 12 L-methionine + 22 L-alanine + 13 L-glutamine + 492 ADP + 17 L-aspartate + 21 L-glycine + 17 L-arginine + 28 L-asparagine + 21 L-serine + 9 L-cysteine + 7 L-histidine + 25 L-isoleucine + 16 L-proline + 23 L-threonine + 3 L-tryptophan + 13 L-tyrosine + 40 L-leucine + 24 L-lysine + 16 L-phenylalanine + 26 L-valine | cytoplasm | - | - | -
YHR068W folding into c | YHR068W_peptide → YHR068W_folding | cytoplasm | - | - | -
YHR068W Misfolding | YHR068W_folding → YHR068W_misfolding | cytoplasm | - | - | -
YHR068W Misfolding | YHR068W_misfolding → YHR068W_subunit | cytoplasm | - | - | -
r_YHR068W_subunit_degradation | 503 H2O + 503 ATP + YHR068W_subunit → 503 H+ + 503 phosphate + 24 L-glutamate + 16 L-methionine + 31 L-alanine + 10 L-glutamine + 503 ADP + 31 L-aspartate + 29 L-glycine + 13 L-arginine + 15 L-asparagine + 25 L-serine + 7 L-cysteine + 8 L-histidine + 30 L-isoleucine + 15 L-proline + 17 L-threonine + 5 L-tryptophan + 12 L-tyrosine + 29 L-leucine + 33 L-lysine + 13 L-phenylalanine + 25 L-valine | cytoplasm | - | - | -
YHR072W_Post_translation_PSTA_sec_RAC_complex | YHR072W_peptide → YHR072W_translocate_1 | cytoplasm | - | - | -
YHR072W_Post_translation_PSTA_sec_Ssa1_Ydj1_Snl1_complex | H2O + ATP + YHR072W_translocate_1 → H+ + phosphate + ADP + YHR072W_translocate_2 | cytoplasm | - | - | -
YHR072W_Post_translation_PSTA_sec_SEC61SEC63C_complex | YHR072W_translocate_2 → YHR072W_translocate_3 | cytoplasm | - | - | -
YHR079C signal peptide recognition | YHR079C_peptide → YHR079C_translocate_1 | cytoplasm | - | - | -